Pathway: Inositol phosphate metabolism - Streptococcus suis SC070731 (serotype 2)
KEGG pathway ssus00562
Organism: Streptococcus suis SC070731 (serotype 2) (Prokaryotes > Bacteria > Bacilli > Streptococcus)
The steps and any description are KEGG's general ones. This genome's genes are matched to them by orthology.
Class: Metabolism > Carbohydrate metabolism

Reactions:
- 1D-myo-Inositol 3-phosphate => myo-Inositol. 1D-myo-Inositol 3-phosphate + H2O <=> myo-Inositol + Orthophosphate (R01187, EC 3.1.3.25). Catalysed by myo-inositol-1(or 4)-monophosphatase: NJAUSS_1028.
- Inositol 1-phosphate => myo-Inositol. Inositol 1-phosphate + H2O <=> myo-Inositol + Orthophosphate (R01185, EC 3.1.3.25). Catalysed by myo-inositol-1(or 4)-monophosphatase: NJAUSS_1028.
- Glycerone phosphate => D-Glyceraldehyde 3-phosphate. D-Glyceraldehyde 3-phosphate <=> Glycerone phosphate (R01015, EC 5.3.1.1). Catalysed by triosephosphate isomerase (TIM): NJAUSS_0500.
- myo-Inositol 4-phosphate => myo-Inositol. myo-Inositol 4-phosphate + H2O <=> myo-Inositol + Orthophosphate (R01186, EC 3.1.3.25). Catalysed by myo-inositol-1(or 4)-monophosphatase: NJAUSS_1028.
